One subsystem of bin1 (pavan-kumar-s/community_modelling), a genome-scale metabolic model of an organism or community that the file does not name: 4 reactions and 1 gene.

reaction | equation | compartment | EC | gene rule | PMID
(Gibberellin-1),2-oxoglutarate:oxygen oxidoreductase (2beta-hydroxylating) | O2 + 2-Oxoglutarate + Gibberellin 1 -> CO2 + Succinate + Gibberellin A8 | cytosol | 1.14.11.13 | NODE_1_1174171_1175169 | -
(gibberellin-1),2-oxoglutarate:oxygen oxidoreductase (2beta-hydroxylating) | O2 + 2-Oxoglutarate + Gibberellin 20 -> CO2 + Succinate + Gibberellin A29 | cytosol | 1.14.11.13 | NODE_1_1174171_1175169 | -
(gibberellin-1),2-oxoglutarate:oxygen oxidoreductase (2beta-hydroxylating) | O2 + 2-Oxoglutarate + Gibberellin A9 -> CO2 + Succinate + Gibberellin A51 | cytosol | 1.14.11.13 | NODE_1_1174171_1175169 | -
(gibberellin-1),2-oxoglutarate:oxygen oxidoreductase (2beta-hydroxylating) | O2 + 2-Oxoglutarate + Gibberellin A4 -> CO2 + Succinate + Gibberellin A34 | cytosol | 1.14.11.13 | NODE_1_1174171_1175169 | -

Subsystem: gibberellin inactivation I (2beta-hydroxylation)